lysine degradation in an organism or community that the file does not name
Subsystem of complete metabolite info (LewisLabUCSD/celegans_reconciliation), a genome-scale metabolic model of an organism or community that the file does not name. It holds 15 reactions and 13 genes.

1. Trimethyllysine dioxygenase (TMLYSOX_n), EC 1.14.11.8
   2-oxoglutarate [mitochondrion] + N6,N6,N6-trimethyl-L-lysine [cytosol] + oxygen [extracellular space] -> CO2 [mitochondrion] + 3-hydroxy-N6,N6,N6-trimethyl-L-lysine [nucleus] + succinate [cytosol]
   Genes: (gbh-1) or (gbh-2)
   Note: proteins: D2089.5, M05D6.7

2. S-Adenosyl-L-methionine (RXN909_132_c), EC 2.1.1.43
   protein lysine [cytosol] + S-adenosyl-L-methionine [extracellular space] -> protein N6-methyl-L-lysine [cytosol] + H+ [mitochondrion] + S-adenosyl-L-homocysteine [cytosol]
   Genes: set-4
   Note: proteins: C32D5.5

3. S-Adenosyl-L-methionine (RXN909_131_c), EC 2.1.1.43
   protein N6-methyl-L-lysine [cytosol] + S-adenosyl-L-methionine [extracellular space] -> protein N6,N6-dimethyl-L-lysine [nucleus] + S-adenosyl-L-homocysteine [cytosol]
   Genes: set-4
   Note: proteins: C32D5.5

4. S-Adenosyl-L-methionine (RXN909_130_c), EC 2.1.1.43
   protein N6,N6-dimethyl-L-lysine [nucleus] + S-adenosyl-L-methionine [extracellular space] -> protein N6,N6,N6-trimethyl-L-lysine [cytosol] + H+ [mitochondrion] + S-adenosyl-L-homocysteine [cytosol]
   Genes: set-4
   Note: proteins: C32D5.5

5. Hydrolases; Acting on peptide bonds (RXN909_134_c), EC 3.4.-.-
   protein N6,N6,N6-trimethyl-L-lysine [cytosol] + 2 H2O [cytosol] -> N6,N6,N6-trimethyl-L-lysine [nucleus] + a peptide [cytosol]
   Genes: (pcp-4) or (pcp-3) or (pcp-2) or (pcp-5) or (pcp-1)
   Note: proteins: Y116F11B.3, F23B2.11, F23B2.12, ZK688.6, ZK112.1

6. Trimethyllysine dioxygenase (TMLYSOX_c), EC 1.14.11.8
   2-oxoglutarate [cytosol] + N6,N6,N6-trimethyl-L-lysine [nucleus] + oxygen [extracellular space] -> CO2 [extracellular space] + 3-hydroxy-N6,N6,N6-trimethyl-L-lysine [cytosol] + succinate [cytosol]
   Genes: (gbh-1) or (gbh-2)
   Note: proteins: D2089.5, M05D6.7

7. Glycine hydroxymethyltransferase (GHMT3_c), EC 4.1.2.-
   3-hydroxy-N6,N6,N6-trimethyl-L-lysine [cytosol] <-> 4-trimethylammoniobutanal [cytosol] + glycine [mitochondrion]

8. 4-trimethylammoniobutyraldehyde dehydrogenase (TMABADH_c), EC 1.2.1.47
   4-trimethylammoniobutanal [cytosol] + H2O [cytosol] + NAD+ [cytosol] -> 2 H+ [mitochondrion] + 4-trimethylammoniobutanoate [cytosol] + NADH [extracellular space]
   Genes: alh-12
   Note: proteins: Y69F12A.2

9. γ-butyrobetaine dioxygenase (BBHOX_c), EC 1.14.11.1
   2-oxoglutarate [cytosol] + 4-trimethylammoniobutanoate [cytosol] + oxygen [extracellular space] -> CO2 [extracellular space] + L-carnitine [nucleus] + succinate [cytosol]
   Genes: (gbh-1) or (gbh-2)
   Note: proteins: D2089.5, M05D6.7

10. S-Adenosyl-L-methionine (RXN909_132_n), EC 2.1.1.43
   protein lysine [cytosol] + S-adenosyl-L-methionine [mitochondrion] -> protein N6-methyl-L-lysine [mitochondrion] + H+ [cytosol] + S-adenosyl-L-homocysteine [mitochondrion]
   Genes: (set-1) or (set-23) or (set-4) or (set-2)
   Evidence: PMID 17634190, 12242227, 12724425
   Note: proteins: T26A5.7, Y41D4B.12, C32D5.5, C26E6.9

11. S-Adenosyl-L-methionine (RXN909_131_n), EC 2.1.1.43
   protein N6-methyl-L-lysine [mitochondrion] + S-adenosyl-L-methionine [mitochondrion] -> protein N6,N6-dimethyl-L-lysine [cytosol] + S-adenosyl-L-homocysteine [mitochondrion]
   Genes: (set-1) or (set-23) or (set-4) or (set-2)
   Evidence: PMID 17634190, 12242227, 12724425
   Note: proteins: T26A5.7, Y41D4B.12, C32D5.5, C26E6.9

12. S-Adenosyl-L-methionine (RXN909_130_n), EC 2.1.1.43
   protein N6,N6-dimethyl-L-lysine [cytosol] + S-adenosyl-L-methionine [mitochondrion] -> protein N6,N6,N6-trimethyl-L-lysine [mitochondrion] + H+ [cytosol] + S-adenosyl-L-homocysteine [mitochondrion]
   Genes: (set-1) or (set-23) or (set-4) or (set-2)
   Evidence: PMID 17634190, 12242227, 12724425
   Note: proteins: T26A5.7, Y41D4B.12, C32D5.5, C26E6.9

13. 3-hydroxybutyryl-CoA dehydratase (3HBCD_c), EC 4.2.1.55
   H2O [cytosol] + crotonyl-CoA [nucleus] -> (R)-3-hydroxybutanoyl-CoA [cytosol]
   Genes: ech-1
   Note: proteins: C29F3.1

14. BHBDCLOS_RXN_c, EC 1.1.1.35
   NAD+ [cytosol] + (R)-3-hydroxybutanoyl-CoA [cytosol] -> H+ [mitochondrion] + NADH [extracellular space] + acetoacetyl-CoA [cytosol]

15. 3-hydroxybutyryl-CoA dehydratase (3HBCD_m), EC 4.2.1.55
   H2O [extracellular space] + crotonyl-CoA [cytosol] -> (R)-3-hydroxybutanoyl-CoA [mitochondrion]
   Genes: ech-1
   Note: proteins: C29F3.1